Histidine metabolism in Limosilactobacillus reuteri
Subsystem of Lactobacillus reuteri strain M27U15 (Tjmoutinho/Lactobacillus), a genome-scale metabolic model of Limosilactobacillus reuteri. It holds 5 reactions and 5 genes.
The model file names no subsystems; reactions are grouped by the subsystem or pathway that their identifiers have in BiGG, VMH, KEGG or MetaCyc, so a group may be only a fragment of its pathway.

1. beta-Alanyl-N(pai)-methyl-L-histidine hydrolase, EC 3.4.13.20, 3.4.13.5
   H2O + Anserine ⇌ beta-Alanine + 1-Methylhistidine  (cytosol)
   Genes: 1598_._308_._peg_._847

2. N-Formyl-L-aspartate amidohydrolase, EC 3.5.1.15, 3.5.1.8
   H2O + N-Formyl-L-aspartate ⇌ L-Aspartate + Formate  (cytosol)
   Genes: 1598_._308_._peg_._514

3. N-Formimino-L-glutamate formiminohydrolase, EC 3.5.3.8
   L-Glutamate + Formamide → H2O + N-Formimino-L-glutamate  (cytosol)
   Genes: 1598_._308_._peg_._985

4. 5-Formiminotetrahydrofolate:L-glutamate N-formiminotransferase, EC 2.1.2.5
   L-Glutamate + 5-Formiminotetrahydrofolate ⇌ Tetrahydrofolate + N-Formimino-L-glutamate  (cytosol)
   Genes: 1598_._308_._peg_._284

5. D-erythro-1-(Imidazol-4-yl)glycerol 3-phosphate hydro-lyase, EC 4.2.1.19
   D-erythro-imidazol-glycerol-phosphate → H2O + imidazole acetol-phosphate  (cytosol)
   Genes: 1598_._308_._peg_._1290

Genes: 1598_._308_._peg_._847, 1598_._308_._peg_._514, 1598_._308_._peg_._985, 1598_._308_._peg_._1290, 1598_._308_._peg_._284